Anaplasma marginale str. St. Maries SEED model (ModelSEED/ProjectNotebooks): Isoprenoid Biosynthesis
Organism: Anaplasma marginale str. St. Maries
3 reactions and 2 genes.

reaction | equation | compartment | EC | gene rule | PMID
rxn05293: MECDPDH | NADH + H+ + 2-C-methyl-D-erythritol2-4-cyclodiphosphate => H2O + NAD + 1-Hydroxy-2-methyl-2-butenyl 4-diphosphate | cytosol | - | peg.476 | -
rxn08756: 1-hydroxy-2-methyl-2-(E)-butenyl 4-diphosphate reductase (ipdp) | NADH + H+ + 1-Hydroxy-2-methyl-2-butenyl 4-diphosphate => H2O + NAD + Isopentenyldiphosphate | cytosol | 1.17.1.2 | peg.423 | -
rxn08352: 1-hydroxy-2-methyl-2-(E)-butenyl 4-diphosphate reductase (dmpp) | NADH + H+ + 1-Hydroxy-2-methyl-2-butenyl 4-diphosphate => H2O + NAD + DMAPP | cytosol | 1.17.1.2 | peg.423 | -